Lactobacillus taiwanensis strain 107q (Tjmoutinho/Lactobacillus): Arginine and proline metabolism
Organism: Lactobacillus taiwanensis
6 reactions and 4 genes.
The model file names no subsystems; reactions are grouped by the subsystem or pathway that their identifiers have in BiGG, VMH, KEGG or MetaCyc, so a group may be only a fragment of its pathway.

reaction | equation | compartment | EC | gene rule | PMID
rxn02374_c: L-glutamate 5-semialdehyde dehydratase (spontaneous) | L-Glutamate5-semialdehyde → H2O + H+ + 1-Pyrroline-5-carboxylate | cytosol | - | - | -
rxn05127_c: gamma-glutamyl-gamma aminobutyric acid dehydrogenase | H2O + NADP + gamma-glutamyl-gamma-butyraldehyde → NADPH + 2 H+ + gamma-Glutamyl-GABA | cytosol | 1.2.1.- | 508451_._22_._peg_._1320 | -
rxn00469_c: N2-Acetyl-L-ornithine amidohydrolase | H2O + N-Acetylornithine ⇌ Acetate + Ornithine | cytosol | 3.5.1.14, 3.5.1.16 | 508451_._22_._peg_._410 | -
rxn00470_c: L-ornithine carboxy-lyase (putrescine-forming) | Ornithine + H+ → CO2 + Putrescine | cytosol | 4.1.1.17 | 508451_._22_._peg_._532 or 508451_._22_._peg_._1326 | -
rxn01851_c: 4-aminobutanal:NAD+ 1-oxidoreductase | H2O + NAD + 4-Aminobutanal → NADH + 2 H+ + GABA | cytosol | 1.2.1.-, 1.2.1.19, 1.2.1.3 | 508451_._22_._peg_._1320 | -
rxn05126_c: rxn05126 | H2O + NAD + gamma-glutamyl-gamma-butyraldehyde → NADH + 2 H+ + gamma-Glutamyl-GABA | cytosol | 1.2.1.- | 508451_._22_._peg_._1320 | -

Genes: 508451_._22_._peg_._532, 508451_._22_._peg_._1326, 508451_._22_._peg_._1320, 508451_._22_._peg_._410